One subsystem of Model Exported from COBRA Toolbox (hongzhonglu/yeast_GEM_multi_omics_analysis), a genome-scale metabolic model of Saccharomyces cerevisiae S288C: 6 reactions and 9 genes.

- H+ + NADH + phenylacetaldehyde -> 2-phenylethanol + NAD in the cytoplasm. aldehyde dehydrogenase (2-phenylethanol, NAD), encoded by ADH5 or SFA1 or ADH1.
- H+ + NADH + phenylacetaldehyde -> 2-phenylethanol + NAD in the cytoplasm. aldehyde dehydrogenase (2-phenylethanol, NAD), encoded by ADH4 or ADH3.
- H+ + NADPH + phenylacetaldehyde -> 2-phenylethanol + NADP(+) in the cytoplasm. aldehyde dehydrogenase (2-phenylethanol, NADP), encoded by ADH7 or ADH6.
- acetyl-CoA + [protein]-L-lysine <-> CoA + H+ + [protein]-N(6)-acetyl-L-lysine in the cytoplasm. D-amino-acid N-acetyltransferase HPA3 (DNT) (EC 2.3.1.36) (EC 2.3.1.48) (Histone and other protein acetyltransferase 3), encoded by HPA3. added after new annotation (PR #142)
- H+ + phenylacetic acid -> 4-hydroxyphenyl acetate in the cytoplasm. R06790, no gene assigned. metabolites observed in metabolomics data (PR #156) | MetaNetX ID curated (PR #220)
- acetyl-CoA + D-phenylalanine -> CoA + N-acetyl-D-phenylalanine in the cytoplasm. D-phenylalanine N-acetyltransferase, encoded by HPA3 or HPA2. New rxns from databases curation (PR #304)

Genes: ADH5, SFA1, ADH1, ADH4, ADH3, ADH7, ADH6, HPA3, HPA2

Subsystem: Phenylalanine metabolism